One subsystem of Lactobacillus parabrevis strain LMG 11984 (Tjmoutinho/Lactobacillus), a genome-scale metabolic model of Levilactobacillus parabrevis: 9 reactions and 7 genes.
The model file names no subsystems; reactions are grouped by the subsystem or pathway that their identifiers have in BiGG, VMH, KEGG or MetaCyc, so a group may be only a fragment of its pathway.

1. UDPglucose 4-epimerase, EC 5.1.3.2
   UDP-glucose <=> UDP-galactose  (cytosol)
   Genes: 357278_._3_._peg_._1151

2. UTP:alpha-D-galactose-1-phosphate uridylyltransferase, EC 2.7.7.10
   UTP + D-Galactose 1-phosphate <=> PPi + UDP-galactose  (cytosol)
   Genes: 357278_._3_._peg_._1152

3. sucrose glucohydrolase, EC 3.2.1.10, 3.2.1.20, 3.2.1.48
   H2O + Sucrose => D-Glucose + D-Fructose  (cytosol)
   Genes: 357278_._3_._peg_._13

4. D-Galactose 6-phosphate ketol-isomerase, EC 5.3.1.26
   6-Phospho-D-galactose <=> D-Tagatose 6-phosphate  (cytosol)
   Genes: 357278_._3_._peg_._974

5. UTP:D-Tagatose 6-phosphate 1-phosphotransferase, EC 2.7.1.11
   UTP + D-Tagatose 6-phosphate <=> UDP + H+ + D-Tagatose 1,6-biphosphate  (cytosol)
   Genes: 357278_._3_._peg_._1245 or 357278_._3_._peg_._544

6. CTP:D-Tagatose 6-phosphate 1-phosphotransferase, EC 2.7.1.11
   CTP + D-Tagatose 6-phosphate <=> H+ + CDP + D-Tagatose 1,6-biphosphate  (cytosol)
   Genes: 357278_._3_._peg_._1245 or 357278_._3_._peg_._544

7. ATP:D-tagatose-6-phosphate 1-phosphotransferase, EC 2.7.1.11, 2.7.1.144, 2.7.1.56
   ATP + D-Tagatose 6-phosphate <=> ADP + H+ + D-Tagatose 1,6-biphosphate  (cytosol)
   Genes: (357278_._3_._peg_._1245 or 357278_._3_._peg_._544) or 357278_._3_._peg_._1150

8. ITP:D-Tagatose 6-phosphate 1-phosphotransferase, EC 2.7.1.11
   ITP + D-Tagatose 6-phosphate <=> H+ + IDP + D-Tagatose 1,6-biphosphate  (cytosol)
   Genes: 357278_._3_._peg_._1245 or 357278_._3_._peg_._544

9. ATP:D-galactose 1-phosphotransferase, EC 2.7.1.6
   ATP + Galactose <=> ADP + H+ + D-Galactose 1-phosphate  (cytosol)
   Genes: 357278_._3_._peg_._1150

Genes: 357278_._3_._peg_._1245, 357278_._3_._peg_._544, 357278_._3_._peg_._1150, 357278_._3_._peg_._1151, 357278_._3_._peg_._13, 357278_._3_._peg_._974, 357278_._3_._peg_._1152

Subsystem: Galactose metabolism